One subsystem of 180_genome (pavan-kumar-s/community_modelling), a genome-scale metabolic model of an organism or community that the file does not name: 35 reactions and 12 genes.

- D-Glucose + ATP -> H+ + ADP + D-glucose-6-phosphate in the cytosol. ATP:D-glucose 6-phosphotransferase (EC 2.7.1.1, 2.7.1.2), encoded by NODE_1_2132377_2133288. KEGG R00299; MetaNetX MNXR100612.
- D-glucose-6-phosphate <-> D-fructose-6-phosphate in the cytosol. D-glucose-6-phosphate aldose-ketose-isomerase (EC 5.3.1.9), encoded by NODE_1_1216877_1215540. KEGG R00771; MetaNetX MNXR106678.
- D-fructose-6-phosphate + Glyceraldehyde3-phosphate <-> D-Xylulose5-phosphate + D-Erythrose4-phosphate in the cytosol. D-Fructose 6-phosphate:D-glyceraldehyde-3-phosphate glycolaldehyde transferase (EC 2.2.1.1), encoded by NODE_1_1847956_1845983. KEGG R01067; MetaNetX MNXR106812.
- D-Ribulose5-phosphate <-> D-Xylulose5-phosphate in the cytosol. D-Ribulose-5-phosphate 3-epimerase (EC 5.1.3.1), encoded by NODE_1_243214_243816. KEGG R01529; MetaNetX MNXR104083.
- Glyceraldehyde3-phosphate + Sedoheptulose7-phosphate <-> ribose-5-phosphate + D-Xylulose5-phosphate in the cytosol. Sedoheptulose-7-phosphate:D-glyceraldehyde-3-phosphate glycolaldehyde transferase (EC 2.2.1.1), encoded by NODE_1_1847956_1845983. MetaNetX MNXR107105.
- ribose-5-phosphate <-> D-Ribulose5-phosphate in the cytosol. D-ribose-5-phosphate aldose-ketose-isomerase (EC 5.3.1.6), no gene assigned. MetaNetX MNXR106809.
- alpha-D-Ribose 5-phosphate <-> D-Ribulose5-phosphate in the cytosol. D-ribose-5-phosphate aldose-ketose-isomerase (EC 5.3.1.6), no gene assigned.
- ribose-5-phosphate + Aminofructose 6-phosphate <-> Sedoheptulose7-phosphate + Iminoerythrose 4-phosphate in the cytosol. sedoheptulose-7-phosphate:D-glyceraldehyde-3-phosphate glycolaldehydetransferase (EC 2.2.1.1), encoded by NODE_1_1847956_1845983. MetaNetX MNXR110376.
- Glyceraldehyde3-phosphate + Sedoheptulose7-phosphate <-> D-fructose-6-phosphate + D-Erythrose4-phosphate in the cytosol. sedoheptulose-7-phosphate:D-glyceraldehyde-3-phosphate glyceronetransferase (EC 2.2.1.2), encoded by NODE_1_1848641_1848000. KEGG R08575; MetaNetX MNXR112107.
- beta-D-Glucose 6-phosphate <-> D-fructose-6-phosphate in the cytosol. beta-D-Glucose 6-phosphate ketol-isomerase (EC 5.3.1.9), encoded by NODE_1_1216877_1215540.
- Glyceraldehyde3-phosphate + 6-O-phosphonato-beta-D-fructofuranose <-> D-Xylulose5-phosphate + D-Erythrose4-phosphate in the cytosol. beta-D-Fructose 6-phosphate:D-glyceraldehyde-3-phosphate glycolaldehyde transferase (EC 2.2.1.1), encoded by NODE_1_1847956_1845983.
- TPP + D-Xylulose5-phosphate <-> Glyceraldehyde3-phosphate + 2-(1,2-Dihydroxyethyl)-TPP in the cytosol. D-xylulose-5-phosphate:thiamin diphosphate glycolaldehydetransferase (EC 2.2.1.1), encoded by NODE_1_1847956_1845983. KEGG R06861; MetaNetX MNXR110598.
- Phosphate + NAD + Glyceraldehyde3-phosphate <-> H+ + NADH + 1,3-Bisphospho-D-glycerate in the cytosol. D-Glyceraldehyde-3-phosphate:NAD+ oxidoreductase(phosphorylating) (EC 1.2.1.12), encoded by NODE_1_203358_204347 or NODE_1_204745_205746. KEGG R01061; MetaNetX MNXR100040.
- ATP + 3-Phosphoglycerate <-> ADP + 1,3-Bisphospho-D-glycerate in the cytosol. ATP:3-phospho-D-glycerate 1-phosphotransferase (EC 2.7.2.3), encoded by NODE_1_278873_280060. KEGG R01512; MetaNetX MNXR102538.
- Glyceraldehyde3-phosphate + Sedoheptulose7-phosphate <-> D-Xylulose5-phosphate + alpha-D-Ribose 5-phosphate in the cytosol. Sedoheptulose-7-phosphate:D-glyceraldehyde-3-phosphate glycolaldehyde transferase (EC 2.2.1.1), encoded by NODE_1_1847956_1845983.
- Aminofructose 6-phosphate + alpha-D-Ribose 5-phosphate <-> Sedoheptulose7-phosphate + Iminoerythrose 4-phosphate in the cytosol. sedoheptulose-7-phosphate:D-glyceraldehyde-3-phosphate glycolaldehydetransferase (EC 2.2.1.1), encoded by NODE_1_1847956_1845983.
- TPP + Sedoheptulose7-phosphate <-> ribose-5-phosphate + 2-(1,2-Dihydroxyethyl)-TPP in the cytosol. D-Sedoheptulose-7-phosphate:thiamin diphosphate glycolaldehydetransferase (EC 2.2.1.1), encoded by NODE_1_1847956_1845983. MetaNetX MNXR110600.
- TPP + Sedoheptulose7-phosphate <-> 2-(1,2-Dihydroxyethyl)-TPP + alpha-D-Ribose 5-phosphate in the cytosol. D-Sedoheptulose-7-phosphate:thiamin diphosphate glycolaldehydetransferase (EC 2.2.1.1), encoded by NODE_1_1847956_1845983.
- D-glucose-6-phosphate <-> beta-D-Glucose 6-phosphate in the cytosol. alpha-D-Glucose 6-phosphate ketol-isomerase (EC 5.3.1.9), encoded by NODE_1_1216877_1215540.
- ATP + Acetate <-> ADP + Acetylphosphate in the cytosol. ATP:acetate phosphotransferase (EC 2.7.2.15, 2.7.2.1), encoded by NODE_1_1378078_1376882. KEGG R00315; MetaNetX MNXR95269.
- 2-Phospho-D-glycerate <-> H2O + Phosphoenolpyruvate in the cytosol. 2-phospho-D-glycerate hydro-lyase (phosphoenolpyruvate-forming) (EC 4.2.1.11), encoded by NODE_1_282892_284202. KEGG R00658; MetaNetX MNXR97932.
- H+ + ADP + Phosphoenolpyruvate -> Pyruvate + ATP in the cytosol. ATP:pyruvate 2-O-phosphotransferase (EC 2.7.1.40), encoded by NODE_1_893447_891705. KEGG R00200; MetaNetX MNXR103371.
- H+ + Phosphoenolpyruvate + GDP -> Pyruvate + GTP in the cytosol. GTP:pyruvate 2-O-phosphotransferase (EC 2.7.1.40), encoded by NODE_1_893447_891705. KEGG R00430; MetaNetX MNXR100460.
- H+ + Phosphoenolpyruvate + CDP -> Pyruvate + CTP in the cytosol. CTP:pyruvate 2-O-phosphotransferase (EC 2.7.1.40), encoded by NODE_1_893447_891705. KEGG R00572; MetaNetX MNXR103373.
- H+ + UDP + Phosphoenolpyruvate -> Pyruvate + UTP in the cytosol. UTP:pyruvate 2-O-phosphotransferase (EC 2.7.1.40), encoded by NODE_1_893447_891705. KEGG R00659; MetaNetX MNXR103372.
- H+ + Phosphoenolpyruvate + IDP -> Pyruvate + ITP in the cytosol. ITP:pyruvate 2-O-phosphotransferase (EC 2.7.1.40), encoded by NODE_1_893447_891705. KEGG R00724; MetaNetX MNXR103374.
- H+ + Phosphoenolpyruvate + dADP -> Pyruvate + dATP in the cytosol. dATP:pyruvate 2-O-phosphotransferase (EC 2.7.1.40), encoded by NODE_1_893447_891705. KEGG R01138; MetaNetX MNXR97145.
- H+ + Phosphoenolpyruvate + dGDP -> Pyruvate + dGTP in the cytosol. dGTP:pyruvate 2-O-phosphotransferase (EC 2.7.1.40), encoded by NODE_1_893447_891705. KEGG R01858; MetaNetX MNXR95613.
- H+ + Phosphoenolpyruvate + NDP -> Pyruvate + NTP in the cytosol. NTP:pyruvate O2-phosphotransferase (EC 2.7.1.40), encoded by NODE_1_893447_891705. KEGG R02320; MetaNetX MNXR107441.
- 2-Phospho-D-glycerate <-> 3-Phosphoglycerate in the cytosol. 2-Phospho-D-glycerate 2,3-phosphomutase (EC 5.4.2.12), encoded by NODE_1_280852_282387. KEGG R01518; MetaNetX MNXR102547.
- ATP + beta-D-Glucose -> H+ + ADP + beta-D-Glucose 6-phosphate in the cytosol. ATP:beta-D-glucose 6-phosphotransferase (EC 2.7.1.1, 2.7.1.2), encoded by NODE_1_2132377_2133288. KEGG R01600; MetaNetX MNXR107081.
- 3-Phospho-D-erythronate <-> H2O + Phosphoenol-4-deoxy-3-tetrulosonate in the cytosol. 3-Phospho-D-erythronate hydro-lyase (EC 4.2.1.11), encoded by NODE_1_282892_284202. KEGG R04206; MetaNetX MNXR108733.
- ATP + ALPHA-D-GLUCOSE -> H+ + ADP + 6-O-phosphonato-alpha-D-glucopyranose in the cytosol. ATP:alpha-D-glucose 6-phosphotransferase (EC 2.7.1.1, 2.7.1.2), encoded by NODE_1_2132377_2133288.
- 6-O-phosphonato-alpha-D-glucopyranose <-> 6-O-phosphonato-beta-D-fructofuranose in the cytosol. alpha-D-Glucose 6-phosphate ketol-isomerase (EC 5.3.1.9), encoded by NODE_1_1216877_1215540.
- L-ribulose-5-phosphate <-> L-Xylulose 5-phosphate in the cytosol. Ribulose Phosphate 3 Epimerase (EC 5.1.3.1), encoded by NODE_1_243214_243816.

Genes: NODE_1_893447_891705, NODE_1_2132377_2133288, NODE_1_1378078_1376882, NODE_1_282892_284202, NODE_1_1216877_1215540, NODE_1_203358_204347, NODE_1_204745_205746, NODE_1_1847956_1845983, NODE_1_278873_280060, NODE_1_280852_282387, NODE_1_243214_243816, NODE_1_1848641_1848000

Subsystem: Bifidobacterium shunt